Pathway: Acarbose and validamycin biosynthesis - Cellulophaga lytica DSM 7489
KEGG pathway cly00525
Organism: Cellulophaga lytica DSM 7489 (Prokaryotes > Bacteria > Bacteroidota > Cellulophaga)
Projected from a reference pathway through KEGG orthologs, so not all of it need apply to this organism.
Class: Metabolism > Biosynthesis of other secondary metabolites

[Reactions]
  D-Glucose 1-phosphate => dTDP-glucose. dTTP + D-Glucose 1-phosphate <=> Diphosphate + dTDP-glucose (R02328, EC 2.7.7.24). Catalysed by glucose-1-phosphate thymidylyltransferase: Celly_1351, Celly_1397.
  dTDP-glucose => dTDP-4-oxo-6-deoxy-D-glucose. dTDP-glucose <=> dTDP-4-oxo-6-deoxy-D-glucose + H2O (R06513, EC 4.2.1.46). Catalysed by dTDP-glucose 4,6-dehydratase: Celly_1350, Celly_1363.

[Compounds on the reference map, across all species]
D-Glucose 1-phosphate; dTDP-glucose; dTDP-4-amino-4,6-dideoxy-D-glucose; Acarbose; dTDP-4-oxo-6-deoxy-D-glucose; Validamycin A; 2-epi-5-epi-Valiolone; 2-epi-5-epi-Valiolone 7-phosphate; 5-epi-Valiolone 7-phosphate; 5-epi-Valiolone; 2-Keto-5-epi-valiolone; Valienone; Valienone 7-phosphate; Salbostatin; Cetoniacytone A; Validoxylamine A; alpha-D-Sedoheptulopyranose 7-phosphate; Acarbose 7IV-phosphate; 5-epi-Valiolol 7-phosphate; 1-epi-Valienol 7-phosphate; 1,7-Diphospho-1-epi-valienol; NDP-1-epi-valienol 7-phosphate; dTDP-acarviose-7-phosphate; 1-epi-Valienol 1-phosphate; NDP-1-epi-valienol; Salbostatin 6'-phosphate; Validamine 7-phosphate; Validone 7-phosphate; Validoxylamine A 7'-phosphate; 2-Amino-5-epi-valiolone; 2-Aminovalienone; Cetoniacytone B; Validamycin B; Valienol 1-phosphate; GDP-valienol; Valienol 7-phosphate

[Related pathways]
  Pentose phosphate pathway; Amino sugar and nucleotide sugar metabolism
